Galactose metabolism in Sphingomonas phyllosphaerae 5 2
Subsystem of EMBL GEMs Sphingomonas phyllosphaerae 5 2, a genome-scale metabolic model of Sphingomonas phyllosphaerae 5 2. It holds 3 reactions and 1 gene.
The model file names no subsystems; reactions are grouped by the subsystem or pathway that their identifiers have in BiGG, VMH, KEGG or MetaCyc, so a group may be only a fragment of its pathway.

1. Raffinose galactohydrolase (RAFGH), EC 3.2.1.22
   H2O + Raffinose -> D-Galactose + Sucrose  (cytosol)
   Genes: WP_022685526.1

2. Beta-glucuronidase (tryptophanyl) (GLCAASE3)
   H2O + Tryptophanyl-beta-D-glucuronide -> D-Glucuronate + H+ + L-Tryptophan  (cytosol)

3. Glucuronosyltransferase (tryptophanyl) (GLCURT)
   L-Tryptophan + UDP-D-glucuronate <-> UDP + Tryptophanyl-beta-D-glucuronide  (cytosol)